MetaCyc:5-aminoimidazole ribonucleotide biosynthesis I in an organism or community that the file does not name
Subsystem of Model Exported from COBRA Toolbox (emilpaulitz/PCM), a genome-scale metabolic model of an organism or community that the file does not name. It holds 9 reactions and 6 genes.

1. FGAM_L-glutamate amido-ligase (FGAMAL_h), EC 6.3.5.3
   H2O, water + Adenosine 5-triphosphate + Glutamine + 5-phosphoribosyl-formylglycinamide + 713.539 prot_G00129 → Adenosine 5-diphosphate + Orthophosphate + Glutamate + H+, proton + 5-phosphoribosyl-N-formyl glycineamidine  (chloroplast)
   Genes: ATTaz_0_1G65600

2. 5-phosphoribosylamine:diphosphate phospho-alpha-D-ribosyltransferase (glutamate-amidating) (R01072_EXP_1), EC 2.4.2.14
   Diphosphate, Pyrophosphate + Glutamate + 5-phospho-beta-D-ribosylaminium + 0.00689183 prot_G00493 → H2O, water + Glutamine + 5-Phosphoribosyl 1-pyrophosphate  (chloroplast)
   Genes: ATTaz_0_2G16740

3. 5-phosphoribosylamine:diphosphate phospho-alpha-D-ribosyltransferase (glutamate-amidating) (reversible) (R01072_REV_EXP_1), EC 2.4.2.14
   H2O, water + Glutamine + 5-Phosphoribosyl 1-pyrophosphate + 0.00689183 prot_G00493 → Diphosphate, Pyrophosphate + Glutamate + 5-phospho-beta-D-ribosylaminium  (chloroplast)
   Genes: ATTaz_0_2G16740

4. 5-phosphoribosylamine:diphosphate phospho-alpha-D-ribosyltransferase (glutamate-amidating) (R01072_EXP_2), EC 2.4.2.14
   Diphosphate, Pyrophosphate + Glutamate + 5-phospho-beta-D-ribosylaminium + 0.00679554 prot_G01052 → H2O, water + Glutamine + 5-Phosphoribosyl 1-pyrophosphate  (chloroplast)
   Genes: ATTaz_0_4G41920

5. 5-phosphoribosylamine:diphosphate phospho-alpha-D-ribosyltransferase (glutamate-amidating) (reversible) (R01072_REV_EXP_2), EC 2.4.2.14
   H2O, water + Glutamine + 5-Phosphoribosyl 1-pyrophosphate + 0.00679554 prot_G01052 → Diphosphate, Pyrophosphate + Glutamate + 5-phospho-beta-D-ribosylaminium  (chloroplast)
   Genes: ATTaz_0_4G41920

6. 5-phosphoribosylamine:diphosphate phospho-alpha-D-ribosyltransferase (glutamate-amidating) (R01072_EXP_3), EC 2.4.2.14
   Diphosphate, Pyrophosphate + Glutamate + 5-phospho-beta-D-ribosylaminium + 0.00647596 prot_G01193 → H2O, water + Glutamine + 5-Phosphoribosyl 1-pyrophosphate  (chloroplast)
   Genes: ATTaz_0_4G45870

7. 5-phosphoribosylamine:diphosphate phospho-alpha-D-ribosyltransferase (glutamate-amidating) (reversible) (R01072_REV_EXP_3), EC 2.4.2.14
   H2O, water + Glutamine + 5-Phosphoribosyl 1-pyrophosphate + 0.00647596 prot_G01193 → Diphosphate, Pyrophosphate + Glutamate + 5-phospho-beta-D-ribosylaminium  (chloroplast)
   Genes: ATTaz_0_4G45870

8. PRAM_GAR lygase (PRAGL_h), EC 6.3.4.13
   Adenosine 5-triphosphate + Glycine + 5-phospho-beta-D-ribosylaminium + 1.86111 prot_G00210 → Adenosine 5-diphosphate + Orthophosphate + H+, proton + 5-phosphoribosylglycineamide  (chloroplast)
   Genes: ATTaz_0_1G18610

9. 2-Formamido-5-phospo-ribosyl acetamide cyclo-ligase (FPAL_h), EC 6.3.3.1
   Adenosine 5-triphosphate + 5-phosphoribosyl-N-formyl glycineamidine + 2.395 prot_G00687 → Adenosine 5-diphosphate + Orthophosphate + H+, proton + 5-Aminoimidazole ribonucleotide  (chloroplast)
   Genes: ATTaz_0_3G50510